2014_09_10_model (marichards/methanococcus): Lysine biosynthesis
Organism: an organism or community that the file does not name
9 reactions and 5 genes.
The model file names no subsystems; reactions are grouped by the subsystem or pathway that their identifiers have in BiGG, VMH, KEGG or MetaCyc, so a group may be only a fragment of its pathway.

1. rxn03012, EC 3.5.99.-
   L-2-Amino-6-oxopimelate → H + H2O + tetrahydrodipicolinate  (cytosol)

2. Acetyl-CoA:L-2,3,4,5-tetrahydrodipicolinate N2-acetyltransferase, EC 2.3.1.89
   Acetyl-CoA + H2O + tetrahydrodipicolinate → CoA + L-2-Acetamido-6-oxopimelate  (cytosol)
   Genes: mmp0350

3. Acetyl-L,L-diaminopimelate aminotransferase, EC 2.6.1.-
   L-Glutamate + L-2-Acetamido-6-oxopimelate → 2-Oxoglutarate + N-acetyl-LL-2_6-diaminopimelate  (cytosol)
   Genes: mmp1072

4. N6-Acetyl-LL-2,6-diaminoheptanedioate amidohydrolase, EC 3.5.1.47
   H2O + N-acetyl-LL-2_6-diaminopimelate → Acetate + LL-2_6-Diaminopimelate  (cytosol)

5. LL-2,6-Diaminoheptanedioate 2-epimerase, EC 5.1.1.7
   LL-2_6-Diaminopimelate ⇌ meso-2_6-Diaminopimelate  (cytosol)
   Genes: mmp0917

6. meso-2,6-Diaminoheptanedioate carboxy-lyase, EC 4.1.1.20
   H + meso-2_6-Diaminopimelate → CO2 + L-Lysine  (cytosol)
   Genes: mmp1200

7. UDP-N-acetylmuramoyl-L-alanyl-D-glutamate:meso-2,6-, EC 6.3.2.13
   ATP + meso-2_6-Diaminopimelate + UDP-N-acetylmuramoyl-L-alanyl-D-glutamate → H + Phosphate + ADP + UDP-N-acetylmuramoyl-L-alanyl-D-gamma-glutamyl-meso-2-6-diaminopimelate  (cytosol)

8. UDP-N-acetylmuramoyl-L-alanyl-D-glutamyl-meso-2,6-, EC 6.3.2.10, 6.3.2.15
   ATP + UDP-N-acetylmuramoyl-L-alanyl-D-gamma-glutamyl-meso-2-6-diaminopimelate + Ala-Ala → H + Phosphate + ADP + UDP-N-acetylmuramoyl-L-alanyl-D-glutamyl-6-carboxy-L-lysyl-D-alanyl-_D-alanine  (cytosol)

9. 2,3,4,5-Tetrahydrodipicolinate:NADP+ oxidoreductase, EC 1.3.1.26
   H + NADPH + Dihydrodipicolinate → NADP + tetrahydrodipicolinate  (cytosol)
   Genes: mmp0923

Genes: mmp0917, mmp1200, mmp0350, mmp1072, mmp0923